Cholesterol metabolism in Vibrio parahaemolyticus SNUVpS 1
Subsystem of AGORA2 Vibrio parahaemolyticus SNUVpS 1, a genome-scale metabolic model of Vibrio parahaemolyticus SNUVpS 1, version 2.01. It holds 6 reactions and 8 genes.

1. Dimethylallyltranstransferase (DMATT), EC 2.5.1.1
   Dimethylallyl diphosphate + Isopentenyl diphosphate => Geranyl diphosphate + Diphosphate  (cytosol)
   Genes: unknown gene and (WP_005479642.1 or C748_RS0118160) and unknown gene and C748_RS0116080
   Rhea 22411; KEGG R01658; MetaNetX MNXR97512

2. Geranyltranstransferase (GRTT), EC 2.5.1.10
   Geranyl diphosphate + Isopentenyl diphosphate => Farnesyl diphosphate + Diphosphate  (cytosol)
   Genes: (unknown gene and C748_RS0116080 and (WP_005479642.1 or C748_RS0118160) and unknown gene) or C748_RS0116080
   Rhea 19364; KEGG R02003; MetaNetX MNXR99634

3. Farnesyltranstransferase (FRTT), EC 2.5.1.29
   Farnesyl diphosphate + Isopentenyl diphosphate => 2-trans,6-trans,10-trans-geranylgeranyl diphosphate(3-) + Diphosphate  (cytosol)
   Genes: WP_005479642.1 or C748_RS0118160
   MetaNetX MNXR55435

4. Farnesyltranstransferase (Trans, Trans, Cis-Geranylgeranyl Diphosphate-Generating) (FT), EC 2.5.1.-
   Farnesyl diphosphate + Isopentenyl diphosphate => Diphosphate + trans,trans,cis-Geranylgeranyl diphosphate  (cytosol)
   Genes: C748_RS0106495
   MetaNetX MNXR99666

5. Squalene epoxidase (nad[c]) (SQLE)
   proton + Nicotinamide adenine dinucleotide - reduced + O2 + squalene => (S)-2,3-epoxysqualene + Water + Nicotinamide adenine dinucleotide  (cytosol)
   Genes: WP_017447252.1 or WP_005485383.1 or WP_017449374.1
   MetaNetX MNXR4898

6. (S)-2,3-epoxysqualene synthase (SSQEPXS), EC 5.4.99.7
   lanosterol => (S)-2,3-epoxysqualene  (cytosol)
   Genes: C748_RS0108575
   MetaNetX MNXR3256

Genes: WP_005479642.1, C748_RS0118160, C748_RS0116080, C748_RS0106495, WP_017447252.1, WP_005485383.1, WP_017449374.1, C748_RS0108575